Cardiolipin Biosynthesis CL(a-15:0/17:0/17:0/a-17:0) (SMP0224421)

Organism: Homo sapiens
Category: Metabolite Pathway / Metabolic

Summary:
Cardiolipin (CL) is an important component of the inner mitochondrial membrane where it constitutes about 20% of the total lipid composition. It is essential for the optimal function of numerous enzymes that are involved in mitochondrial energy metabolism (Wikipedia). Cardiolipin biosynthesis occurs mainly in the mitochondria, but there also exists an alternative synthesis route for CDP-diacylglycerol that takes place in the endoplasmic reticulum. This second route may supplement this pathway. All membrane-localized enzymes are coloured dark green in the image. First, dihydroxyacetone phosphate (or glycerone phosphate) from glycolysis is used by the cytosolic enzyme glycerol-3-phosphate dehydrogenase [NAD(+)] to synthesize sn-glycerol 3-phosphate. Second, the mitochondrial outer membrane enzyme glycerol-3-phosphate acyltransferase esterifies an acyl-group to the sn-1 position of sn-glycerol 3-phosphate to form 1-acyl-sn-glycerol 3-phosphate (lysophosphatidic acid or LPA). Third, the enzyme 1-acyl-sn-glycerol-3-phosphate acyltransferase converts LPA into phosphatidic acid (PA or 1,2-diacyl-sn-glycerol 3-phosphate) by esterifying an acyl-group to the sn-2 position of the glycerol backbone. PA is then transferred to the inner mitochondrial membrane to continue cardiolipin synthesis. Fourth, magnesium-dependent phosphatidate cytidylyltransferase catalyzes the conversion of PA into CDP-diacylglycerol. Fifth, CDP-diacylglycerol--glycerol-3-phosphate 3-phosphatidyltransferase synthesizes phosphatidylglycerophosphate (PGP). Sixth, phosphatidylglycerophosphatase and protein-tyrosine phosphatase dephosphorylates PGP to form phosphatidylglycerol (PG). Last, cardiolipin synthase catalyzes the synthesis of cardiolipin by transferring a phosphatidyl group from a second CDP-diacylglycerol to PG. It requires a divalent metal cation cofactor.

References:
PMID 16678169, PMID 21173190, PMID 22409430, PMID 16460752, PMID 24549054, PMID 7772607, PMID 14702039, PMID 17974005